Transport in Campylobacter jejuni subsp. jejuni M1
Subsystem of 645464.3 (emmamglass/Bacterial_Pathogens_GENRE_Database), a genome-scale metabolic model of Campylobacter jejuni subsp. jejuni M1. It holds 47 reactions.
The model file names no subsystems; reactions are grouped by the subsystem or pathway that their identifiers have in BiGG, VMH, KEGG or MetaCyc, so a group may be only a fragment of its pathway.

reaction | equation | compartment | EC | gene rule | PMID
nitrite Reductase (Menaquinole-8, periplasm) | H+ [extracellular] + Nitrite [extracellular] + 3 Menaquinol 8 [extracellular] → 3 Menaquinone 8 [cytosol] + 2 H2O [cytosol] + NH3 [cytosol] | several | - | - | -
Tetrathionate Reductase | Tetrathionate [extracellular] + Menaquinol 8 [extracellular] ⇌ 2 H2S2O3 [cytosol] + Menaquinone 8 [cytosol] | several | - | - | -
Tetrathionate Reductase | Tetrathionate [extracellular] + methymenaquinol 7 [extracellular] ⇌ 2 H2S2O3 [cytosol] + methylmenaquinone 7 [cytosol] | several | - | - | -
Tetrathionate Reductase | Tetrathionate [extracellular] + Ubiquinol-8 [extracellular] ⇌ 2 H2S2O3 [cytosol] + Ubiquinone-8 [cytosol] | several | - | - | -
Tetrathionate Reductase | 2 H+ [extracellular] + Tetrathionate [extracellular] + mql7 [extracellular] ⇌ 2 H+ [cytosol] + 2 H2S2O3 [cytosol] + Menaquinone 7 [cytosol] | several | - | - | -
Co(III) Reductase: S. oneidensis | mql7 [extracellular] + 2 Co3+ [extracellular] ⇌ Menaquinone 7 [cytosol] + 2 H+ [cytosol] + 2 Co2+ [cytosol] | several | - | - | -
cobalt (Co+2) transport via diffusion (extracellular to periplasm) | Co2+ [extracellular] ⇌ Co2+ [cytosol] | several | - | - | -
Manganese oxide reductase | methymenaquinol 7 [extracellular] + Manganese(IV) oxide [extracellular] + 2 H+ [extracellular] ⇌ Mn2+ [cytosol] + methylmenaquinone 7 [cytosol] + 2 H2O [cytosol] | several | - | - | -
manganese transport in via proton symport | Mn2+ [extracellular] + H+ [extracellular] ⇌ Mn2+ [cytosol] + H+ [cytosol] | several | 2.A.55.-.- | - | -
Sulfite Reductase (methylmenaquinone) | Sulfite [extracellular] + 3 methymenaquinol 7 [extracellular] ⇌ 3 H2O [cytosol] + H2S [cytosol] + 3 methylmenaquinone 7 [cytosol] | several | - | - | -
Mitochondrial thiamine pyrophosphate carrier 1 | TPP [extracellular] ⇌ TPP [cytosol] | several | - | - | -
Cotransport of L-histidine and H+ | 2 L-Histidine [extracellular] + 2 H+ [extracellular] ⇌ 2 H+ [cytosol] + 2 L-Histidine [cytosol] | several | - | - | -
Chloride/Proton Antiport | 2 Cl- [extracellular] + H+ [extracellular] ⇌ 2 Cl- [cytosol] + H+ [cytosol] | several | - | - | -
rxn11318 | 4MOP [extracellular] ⇌ 4MOP [cytosol] | several | - | - | -
L-Aspartate Oxidase | H2O [extracellular] + Sulfite [extracellular] + 2 Cytochrome c3+ [extracellular] ⇌ Sulfate [cytosol] + 3 H+ [cytosol] + 2 Cytochrome c2+ [cytosol] | several | - | - | -
cytochrome-c reductase (ubiquinol8: 4 protons translocated) | Ubiquinol-8 [extracellular] + 2 H+ [extracellular] + 2 Cytochrome c3+ [extracellular] ⇌ 4 H+ [cytosol] + 2 Cytochrome c2+ [cytosol] + Ubiquinone-8 [cytosol] | several | 1.10.2.2 | - | -
ADP:ATP exchange | Phosphate [extracellular] ⇌ ATP [cytosol] + ADP [cytosol] + Phosphate [cytosol] | several | - | - | -
calcium transport in/out via proton antiporter | Ca2+ [extracellular] + H+ [extracellular] ⇌ Ca2+ [cytosol] + H+ [cytosol] | several | 2.A.19.-.- | - | -
fatty acid peroxisomal transport | hexacosanoate [extracellular] ⇌ hexacosanoate [cytosol] | several | - | - | -
Transport of dethiobiotin, mitochondrial | Dethiobiotin [extracellular] ⇌ Dethiobiotin [cytosol] | several | - | - | -
Trans-Rxn4Lz-6867.Ce | Nitrite [extracellular] ⇌ Nitrite [cytosol] | several | - | - | -
magnesium (Mg+2) transport in/out via proton antiport (periplasm) | Mg [extracellular] + 2 H+ [extracellular] ⇌ 2 H+ [cytosol] + Mg [cytosol] | several | - | - | -
ATP-dependent permease AUS1 | Episterol [extracellular] ⇌ Episterol [cytosol] | several | - | - | -
Light_rxn_2 | 3 ADP [cytosol] + 3 Phosphate [extracellular] + 14 H+ [extracellular] ⇌ 3 H2O [cytosol] + 3 ATP [cytosol] + 11 H+ [cytosol] | several | - | - | -
electrogenic potassium:proton antiport | 2 H+ [extracellular] + K+ [extracellular] ⇌ 2 H+ [cytosol] + K+ [cytosol] | several | - | - | -
glycerophoglycerol transport via diffusion (extracellular to periplasm) | Glycerophosphoglycerol [extracellular] ⇌ Glycerophosphoglycerol [cytosol] | several | - | - | -
phosphatidylethanolamine Golgi transport, yeast-specific | Phosphatidylethanolamine [extracellular] ⇌ Phosphatidylethanolamine [cytosol] | several | - | - | -
Nadh Transport, Glyoxysome | H+ [extracellular] ⇌ NADH [cytosol] + H+ [cytosol] | several | - | - | -
Trans-Rxnbwi-115362.Ce.Maizeexp.Val_Val | L-Valine [extracellular] ⇌ L-Valine [cytosol] | several | - | - | -
Cotransport of L-phenylalanine and H+ | 2 L-Phenylalanine [extracellular] + 2 H+ [extracellular] ⇌ 2 L-Phenylalanine [cytosol] + 2 H+ [cytosol] | several | - | - | -
sodium independent glutamine/arginine exchange | L-Arginine [extracellular] + L-Glutamine [extracellular] ⇌ L-Arginine [cytosol] + L-Glutamine [cytosol] | several | - | - | -
- | L-Glutamate [extracellular] + L-Proline [extracellular] ⇌ L-Glutamate [cytosol] + L-Proline [cytosol] | several | - | - | -
Cotransport of L-cysteine and H+ | 2 H+ [extracellular] + 2 L-Cysteine [extracellular] ⇌ 2 H+ [cytosol] + 2 L-Cysteine [cytosol] | several | - | - | -
Trans-Rxnavi-26568.Ce | O2 [extracellular] ⇌ O2 [cytosol] | several | - | - | -
L-Lysine Transport Out Via Proton Antiport Reversible | L-Lysine [extracellular] + H+ [extracellular] ⇌ L-Lysine [cytosol] + H+ [cytosol] | several | - | - | -
Ferric Iron Updtake (Oxidizing), Plasma Membrane | O2 [extracellular] + 4 H+ [extracellular] + 4 Fe2+ [extracellular] ⇌ 2 H2O [cytosol] + 4 fe3 [cytosol] | several | - | - | -
Cotransport of L-alanine and H+ | 2 L-Alanine [extracellular] + 2 H+ [extracellular] ⇌ 2 L-Alanine [cytosol] + 2 H+ [cytosol] | several | - | - | -
Cotransport of L-methionine and H+ | 2 L-Methionine [extracellular] + 2 H+ [extracellular] ⇌ 2 L-Methionine [cytosol] + 2 H+ [cytosol] | several | - | - | -
Trans-Rxnbwi-115637.Ce.Maizeexp.Thr_Thr | H+ [extracellular] + L-Threonine [extracellular] ⇌ H+ [cytosol] + L-Threonine [cytosol] | several | - | - | -
Trans-Rxnbwi-115637.Ce.Maizeexp.Asn_Asn | H+ [extracellular] + L-Asparagine [extracellular] ⇌ H+ [cytosol] + L-Asparagine [cytosol] | several | - | - | -
D-Glucose Transport Via Pep:Pyr Pts | D-Glucose [extracellular] + Phosphoenolpyruvate [cytosol] → Pyruvate [cytosol] + D-glucose-6-phosphate [cytosol] | several | - | - | -
Cotransport of L-leucine and H+ | 2 H+ [extracellular] + 2 L-Leucine [extracellular] ⇌ 2 H+ [cytosol] + 2 L-Leucine [cytosol] | several | - | - | -
Trans-Rxnbwi-115637.Ce.Maizeexp.Trp_Trp | L-Tryptophan [extracellular] + H+ [extracellular] ⇌ L-Tryptophan [cytosol] + H+ [cytosol] | several | 2.A.3.1.- | - | -
L-isoleucine transport via diffusion (extracellular to periplasm) | L-Isoleucine [extracellular] ⇌ L-Isoleucine [cytosol] | several | - | - | -
Trans-Rxnbwi-115637.Ce.Maizeexp.Tyr_Tyr | L-Tyrosine [extracellular] + H+ [extracellular] ⇌ H+ [cytosol] + L-Tyrosine [cytosol] | several | 2.A.3.1.- | - | -
Cotransport of L-glycine and H+ | 2 Glycine [extracellular] + 2 H+ [extracellular] ⇌ 2 Glycine [cytosol] + 2 H+ [cytosol] | several | - | - | -
Cotransport of L-serine and H+ | 2 L-Serine [extracellular] + 2 H+ [extracellular] ⇌ 2 L-Serine [cytosol] + 2 H+ [cytosol] | several | - | - | -